One subsystem of Generated by homology with MetaCyc database (JunGeng/Microbiota-D3), a genome-scale metabolic model of Megasphaera elsdenii: 3 reactions and 1 gene.

- 2'-deoxyinosine + phosphate <-> 2-deoxy-alpha-D-ribose 1-phosphate + hypoxanthine in the system. deoxyinosine phosphorylase (EC 2.4.2.1), encoded by WP_054336318.1.
- 2'-deoxyguanosine + phosphate <-> 2-deoxy-alpha-D-ribose 1-phosphate + guanine in the system. deoxyguanosine phosphorylase (EC 2.4.2.1), encoded by WP_054336318.1.
- 2'-deoxyadenosine + phosphate <-> adenine + 2-deoxy-alpha-D-ribose 1-phosphate in the system. deoxyadenosine phosphorylase (EC 2.4.2.1), encoded by WP_054336318.1.

Subsystem: purine deoxyribonucleosides degradation I